One subsystem of BiGGr 562_22351, a genome-scale metabolic model of Escherichia coli (genome 562.22351): 145 reactions and 131 genes.
The model file names no subsystems; reactions are grouped by the subsystem or pathway that their identifiers have in BiGG, VMH, KEGG or MetaCyc, so a group may be only a fragment of its pathway.

1. 3,4-Dihydroxy-2-butanone-4-phosphate synthase, EC 4.1.99.12
   D-ribulose 5-phosphate(2-) -> (2S)-2-hydroxy-3-oxobutyl phosphate(2-) + formate + hydron  (cytosol)
   Genes: PMKJLEBF_00268

2. 5-amino-6-(5-phosphoribosylamino)uracil reductase, EC 1.1.1.193
   5-amino-6-(5-phospho-D-ribosylamino)uracil(2-) + hydron + NADPH(4-) -> 5-amino-6-(5-phosphoribitylamino)uracil(2-) + NADP(3-)  (cytosol)
   Genes: PMKJLEBF_03315

3. pyrimidine phosphatase, EC 3.1.3.-, 3.1.3.104
   5-amino-6-(5-phosphoribitylamino)uracil(2-) + H2O -> 5-amino-6-(D-ribitylamino)uracil + phosphate  (cytosol)
   Genes: PMKJLEBF_02905 or PMKJLEBF_04470

4. glutathione oxidoreductase, EC 1.8.1.7
   glutathione disulfide(2-) + hydron + NADPH(4-) <-> 2 glutathionate(1-) + NADP(3-)  (cytosol)
   Genes: PMKJLEBF_04795

5. formaldehyde glutathione ligase (spontaneous), EC 4.4.1.22
   formaldehyde + glutathionate(1-) <-> S-(hydroxymethyl)glutathione(1-)  (cytosol)
   Genes: none (spontaneous)

6. formaldehyde dehydrogenase, EC 1.1.1, 1.1.1.284
   S-(hydroxymethyl)glutathione(1-) + NAD(1-) <-> S-formylglutathionate(1-) + hydron + NADH(2-)  (cytosol)
   Genes: PMKJLEBF_03362

7. S-Formylglutathione hydralase, EC 3.1.2.12
   S-formylglutathionate(1-) + H2O -> formate + glutathionate(1-) + hydron  (cytosol)
   Genes: PMKJLEBF_01269 or PMKJLEBF_03363

8. coproporphyrinogen oxidase (O2 required), EC 1.3.3.3
   coproporphyrinogen III(4-) + 2 hydron + dioxygen -> 2 CO2 + 2 H2O + protoporphyrinogen(2-)  (cytosol)
   Genes: PMKJLEBF_01001

9. protoporphyrinogen oxidase (aerobic), EC 1.3.3.4
   1.5 dioxygen + protoporphyrinogen(2-) -> 3 H2O + protoporphyrinate  (cytosol)
   Genes: PMKJLEBF_04414

10. Ferrochelatase, EC 4.99.1.1
   iron(2+) + protoporphyrinate -> 2 hydron + ferroheme b(2-)  (cytosol)
   Genes: PMKJLEBF_03255 or PMKJLEBF_01006 or PMKJLEBF_02597

11. uroporphyrinogen decarboxylase (uroporphyrinogen III), EC 4.1.1.37
   4 hydron + uroporphyrinogen III(8-) -> 4 CO2 + coproporphyrinogen III(4-)  (cytosol)
   Genes: PMKJLEBF_04265

12. Oxygen Independent coproporphyrinogen-III oxidase, EC 1.3.98.3, 1.3.99.22
   2 (S)-S-adenosyl-L-methionine + coproporphyrinogen III(4-) -> 2 CO2 + 2 5'-deoxyadenosine + 2 L-methionine + protoporphyrinogen(2-)  (cytosol)
   Genes: PMKJLEBF_04786

13. 5'-deoxyadenosine nuclosidase
   5'-deoxyadenosine + H2O -> 5-deoxy-D-ribose + adenine  (cytosol)
   Genes: PMKJLEBF_03596

14. protoporphyrinogen oxidase (anaerobic), EC 1.3.3.4
   3 fumarate(2-) + protoporphyrinogen(2-) -> protoporphyrinate + 3 succinate(2-)  (cytosol)
   Genes: PMKJLEBF_04414

15. thiamine-phosphate diphosphorylase, EC 2.5.1.3
   4-amino-2-methyl-5-diphosphonatooxymethylpyrimidine(3-) + 4-methyl-5-(2-phosphonatooxyethyl)thiazole(2-) + hydron -> diphosphate(3-) + thiamine(1+) monophosphate(2-)  (cytosol)
   Genes: PMKJLEBF_04269

16. (L-seryl)adenylate synthase
   ATP(4-) + hydron + L-serine <-> diphosphate(3-) + L-seryl-AMP  (cytosol)
   Genes: PMKJLEBF_03162

17. enterochelin synthase
   3 2,3-dihydroxybenzoyl 5'-adenylate(1-) + 3 L-seryl-AMP -> 6 adenosine 5'-monophosphate(2-) + enterobactin + 9 hydron  (cytosol)
   Genes: PMKJLEBF_03166

18. phosphopantothenoylcysteine decarboxylase, EC 4.1.1.36
   N-[(R)-4-phosphonatopantothenoyl]-L-cysteinate(3-) + hydron -> CO2 + D-pantetheine 4'-phosphate(2-)  (cytosol)
   Genes: PMKJLEBF_04646

19. pantetheine-phosphate adenylyltransferase, EC 2.7.7.3
   ATP(4-) + hydron + D-pantetheine 4'-phosphate(2-) -> 3'-dephospho-CoA(2-) + diphosphate(3-)  (cytosol)
   Genes: PMKJLEBF_04651

20. dephospho-CoA kinase, EC 2.7.1.24
   ATP(4-) + 3'-dephospho-CoA(2-) -> ADP(3-) + coenzyme A(4-) + hydron  (cytosol)
   Genes: PMKJLEBF_03661

21. ThDP adenylyl transferase, EC 2.7.7
   ADP(3-) + hydron + thiamine(1+) diphosphate(3-) -> adenosine thiamine triphosphate(2-) + phosphate  (cytosol)

22. o-succinylbenzoate-CoA ligase, EC 6.2.1.26
   ATP(4-) + coenzyme A(4-) + 2-succinatobenzoate -> adenosine 5'-monophosphate(2-) + diphosphate(3-) + 4-(2-carboxyphenyl)-4-oxobutanoyl-CoA(5-)  (cytosol)
   Genes: PMKJLEBF_01162

23. 1,4-dihydroxy-2-napthoyl-CoA synthase
   hydron + 4-(2-carboxyphenyl)-4-oxobutanoyl-CoA(5-) -> 1,4-dihydroxy-2-naphthoyl-CoA(4-) + H2O  (cytosol)
   Genes: PMKJLEBF_01160

24. 1,4-dihydroxy-2-napthoyl-CoA thioesterase
   1,4-dihydroxy-2-naphthoyl-CoA(4-) + H2O -> coenzyme A(4-) + 1,4-dihydroxy-2-naphthoate + hydron  (cytosol)
   Genes: PMKJLEBF_01824

25. 1,4-dihydroxy-2-naphthoate octaprenyltransferase, EC 2.5.1.74
   1,4-dihydroxy-2-naphthoate + hydron + all-trans-octaprenyl diphosphate(3-) -> 2-demethylmenaquinol-8 + CO2 + diphosphate(3-)  (cytosol)
   Genes: PMKJLEBF_04335

26. S-adenosylmethione:2-demthylmenaquinole methyltransferase (menaquinone 8), EC 2.1.1.163
   2-demethylmenaquinol-8 + (S)-S-adenosyl-L-methionine -> S-adenosyl-L-homocysteine zwitterion + hydron + menaquinol-8  (cytosol)
   Genes: PMKJLEBF_04429

27. nicotinamide-nucleotide adenylyltransferase, EC 2.7.7.1, 2.7.7.18
   ATP(4-) + hydron + NMN(-) -> NAD(1-) + diphosphate(3-)  (cytosol)
   Genes: PMKJLEBF_03780 or PMKJLEBF_03110

28. NAD kinase, EC 2.7.1.23
   ATP(4-) + NAD(1-) -> ADP(3-) + hydron + NADP(3-)  (cytosol)
   Genes: PMKJLEBF_00846

29. 2,3-dihydro-2,3-dihydroxybenzoate dehydrogenase, EC 1.3.1.28
   2,3-dihydroxy-2,3-dihydrobenzoate + NAD(1-) <-> 2,3-dihydroxybenzoate + hydron + NADH(2-)  (cytosol)
   Genes: PMKJLEBF_03152

30. 2,3-dihydroxybenzoate adenylate synthase, EC 2.7.7.58
   2,3-dihydroxybenzoate + ATP(4-) + hydron -> 2,3-dihydroxybenzoyl 5'-adenylate(1-) + diphosphate(3-)  (cytosol)
   Genes: PMKJLEBF_03154

31. 1-deoxy-D-xylulose 5-phosphate synthase, EC 2.2.1.7
   glyceraldehyde 3-phosphate(2-) + hydron + pyruvate -> CO2 + 1-deoxy-D-xylulose 5-phosphate(2-)  (cytosol)
   Genes: PMKJLEBF_03167

32. 1-deoxy-D-xylulose reductoisomerase, EC 1.1.1.267
   1-deoxy-D-xylulose 5-phosphate(2-) + hydron + NADPH(4-) -> 2-C-methyl-D-erythritol 4-phosphate(2-) + NADP(3-)  (cytosol)
   Genes: PMKJLEBF_03584

33. 2-C-methyl-D-erythritol 4-phosphate cytidylyltransferase, EC 2.7.7.60
   2-C-methyl-D-erythritol 4-phosphate(2-) + CTP(4-) + hydron -> 4-CDP-2-C-methyl-D-erythritol(2-) + diphosphate(3-)  (cytosol)
   Genes: PMKJLEBF_00702

34. 4-(cytidine 5'-diphospho)-2-C-methyl-D-erythritol kinase, EC 2.7.1.148
   4-CDP-2-C-methyl-D-erythritol(2-) + ATP(4-) -> 4-CDP-2-C-methyl-D-erythritol 2-phosphate(4-) + ADP(3-) + hydron  (cytosol)
   Genes: PMKJLEBF_02255

35. 2-C-methyl-D-erythritol 2,4-cyclodiphosphate synthase, EC 4.6.1.12
   4-CDP-2-C-methyl-D-erythritol 2-phosphate(4-) -> 2-C-methyl-D-erythritol 2,4-cyclic diphosphate(2-) + cytidine 5'-monophosphate(2-)  (cytosol)
   Genes: PMKJLEBF_00703

36. nicotinate-nucleotide diphosphorylase (carboxylating), EC 2.4.2.19
   2 hydron + 5-O-phosphonato-alpha-D-ribofuranosyl diphosphate(5-) + quinolinate(2-) -> CO2 + nicotinate D-ribonucleotide(2-) + diphosphate(3-)  (cytosol)
   Genes: PMKJLEBF_03656

37. Nicotinate-nucleotide dimethylbenzimidazole phosphoribosyltransferase, EC 2.4.2.21
   5,6-dimethylbenzimidazole + nicotinate D-ribonucleotide(2-) -> alpha-ribazole 5'-phosphate(2-) + hydron + nicotinate  (cytosol)
   Genes: PMKJLEBF_01458

38. alpha-ribazole 5-phosphate phosphatase, EC 3.1.3.73
   alpha-ribazole 5'-phosphate(2-) + H2O -> phosphate + alpha-ribazole  (cytosol)
   Genes: PMKJLEBF_03111

39. Adenosylcobalamin 5'-phosphate synthase, EC 2.7.8.26
   adenosylcobinamide guanosyl diphosphate(1-) + alpha-ribazole -> cobamamide + guanosine 5'-monophosphate(2-) + hydron  (cytosol)
   Genes: PMKJLEBF_01457

40. cob(I)alamin adenosyltransferase, EC 2.5.1.17
   ATP(4-) + cob(I)alamin(1-) + hydron <-> cobamamide + triphosphate(4-)  (cytosol)
   Genes: PMKJLEBF_02122

41. Cobinamide adenyltransferase, EC 2.5.1.17
   ATP(4-) + cobinamide + hydron <-> adenosylcobinamide + triphosphate(4-)  (cytosol)
   Genes: PMKJLEBF_02122

42. Adenosyl cobinamide kinase, EC 2.7.1.156
   adenosylcobinamide + ATP(4-) -> adenosylcobinamide phosphate(1-) + ADP(3-) + hydron  (cytosol)
   Genes: PMKJLEBF_01456

43. Adenosyl cobinamide phosphate guanyltransferase, EC 2.7.7.62
   adenosylcobinamide phosphate(1-) + GTP(4-) + hydron -> adenosylcobinamide guanosyl diphosphate(1-) + diphosphate(3-)  (cytosol)
   Genes: PMKJLEBF_01456

44. Octaprenyl-hydroxybenzoate decarboxylase, EC 4.1.1.98
   4-hydroxy-3-octaprenylbenzoate + hydron -> 2-octaprenylphenol + CO2  (cytosol)
   Genes: PMKJLEBF_01115

45. 2-Octaprenylphenol hydroxylase (anaerobic)
   2-octaprenylphenol + 2 ATP(4-) + 3 H2O + NAD(1-) -> 3-(all-trans-octaprenyl)benzene-1,2-diol + 2 ADP(3-) + 3 hydron + NADH(2-) + 2 phosphate  (cytosol)

46. 2-octaprenyl-6-hydroxyphenol methylase, EC 2.1.1.222
   3-(all-trans-octaprenyl)benzene-1,2-diol + (S)-S-adenosyl-L-methionine -> 2-methoxy-6-(all-trans-octaprenyl)phenol + S-adenosyl-L-homocysteine zwitterion + hydron  (cytosol)
   Genes: PMKJLEBF_01191

47. 2-octaprenyl-6-methoxyphenol hydroxylase (NADPH)
   2-methoxy-6-(all-trans-octaprenyl)phenol + hydron + NADPH(4-) + dioxygen -> 6-methoxy-2-octaprenylhydroquinone + H2O + NADP(3-)  (cytosol)
   Genes: PMKJLEBF_00528

48. 2-Octaprenyl-6-methoxy-benzoquinol methylase, EC 2.1.1.201
   6-methoxy-2-octaprenylhydroquinone + (S)-S-adenosyl-L-methionine -> 5-methoxy-2-methyl-3-octaprenylhydroquinone + S-adenosyl-L-homocysteine zwitterion + hydron  (cytosol)
   Genes: PMKJLEBF_04429

49. 2-Octaprenyl-3-methyl-6-methoxy-1,4-benzoquinol hydroxylase (anaerobic)
   5-methoxy-2-methyl-3-octaprenylhydroquinone + 2 ATP(4-) + 3 H2O + NAD(1-) -> 3-demethylubiquinol-8 + 2 ADP(3-) + 3 hydron + NADH(2-) + 2 phosphate  (cytosol)

50. 3-Dimethylubiquinonol 3-methyltransferase, EC 2.1.1.64
   3-demethylubiquinol-8 + (S)-S-adenosyl-L-methionine -> S-adenosyl-L-homocysteine zwitterion + hydron + ubiquinol-8  (cytosol)
   Genes: PMKJLEBF_01191

51. 1-hydroxy-2-methyl-2-(E)-butenyl 4-diphosphate reductase (dmpp), EC 1.17.1.2
   (2E)-4-hydroxy-3-methylbut-2-enyl diphosphate(3-) + hydron + NADH(2-) -> prenyl diphosphate(3-) + H2O + NAD(1-)  (cytosol)
   Genes: PMKJLEBF_03739

52. dimethylallyltranstransferase, EC 2.5.1.1
   prenyl diphosphate(3-) + isopentenyl diphosphate(3-) -> geranyl diphosphate(3-) + diphosphate(3-)  (cytosol)
   Genes: PMKJLEBF_03308

53. geranyltranstransferase, EC 2.5.1.10
   geranyl diphosphate(3-) + isopentenyl diphosphate(3-) -> 2-trans,6-trans-farnesyl diphosphate(3-) + diphosphate(3-)  (cytosol)
   Genes: PMKJLEBF_03308

54. Undecaprenyl diphosphate synthase, EC 2.5.1, 2.5.1.31, 2.5.1.
   2-trans,6-trans-farnesyl diphosphate(3-) + 8 isopentenyl diphosphate(3-) -> 8 diphosphate(3-) + ditrans,polycis-undecaprenyl diphosphate(3-)  (cytosol)
   Genes: PMKJLEBF_03583

55. Octaprenyl pyrophosphate synthase, EC 2.5.1.90
   2-trans,6-trans-farnesyl diphosphate(3-) + 5 isopentenyl diphosphate(3-) -> all-trans-octaprenyl diphosphate(3-) + 5 diphosphate(3-)  (cytosol)
   Genes: PMKJLEBF_00138

56. Hydroxybenzoate octaprenyltransferase, EC 2.5.1.39
   4-hydroxybenzoate + all-trans-octaprenyl diphosphate(3-) -> 4-hydroxy-3-octaprenylbenzoate + diphosphate(3-)  (cytosol)
   Genes: PMKJLEBF_04215

57. isopentenyl-diphosphate D-isomerase, EC 5.3.3.2
   isopentenyl diphosphate(3-) <-> prenyl diphosphate(3-)  (cytosol)
   Genes: PMKJLEBF_00545

58. NAD nucleosidase, EC 3.2.2.5, 3.2.2.6, 3.5.1.-
   H2O + NAD(1-) -> ADP-D-ribose(2-) + hydron + nicotinamide  (cytosol)

59. 1-hydroxy-2-methyl-2-(E)-butenyl 4-diphosphate reductase (ipdp), EC 1.17.1.2
   (2E)-4-hydroxy-3-methylbut-2-enyl diphosphate(3-) + hydron + NADH(2-) -> H2O + isopentenyl diphosphate(3-) + NAD(1-)  (cytosol)
   Genes: PMKJLEBF_03739

60. Pyridoxine 5'-phosphate synthase
   1-deoxy-D-xylulose 5-phosphate(2-) + NAD(1-) + 4-(phosphonatooxy)-L-threonine(2-) -> CO2 + 2 H2O + hydron + NADH(2-) + pyridoxine 5'-phosphate(2-) + phosphate  (cytosol)
   Genes: PMKJLEBF_00894 and PMKJLEBF_03712

61. diaminohydroxyphosphoribosylaminopryrimidine deaminase (25drapp), EC 3.5.4.26
   2,5-diamino-6-(1-D-ribosylamino)pyrimidin-4(3H)-one 5'-phosphate(2-) + H2O + hydron -> 5-amino-6-(5-phospho-D-ribosylamino)uracil(2-) + ammonium  (cytosol)
   Genes: PMKJLEBF_03315

62. aspartate 1-decarboxylase, EC 4.1.1.11, 4.1.1.15
   L-aspartate(1-) + hydron -> beta-alanine + CO2  (cytosol)
   Genes: PMKJLEBF_03629

63. pantothenate synthase, EC 6.3.2.1
   beta-alanine + ATP(4-) + (R)-pantoate -> adenosine 5'-monophosphate(2-) + hydron + (R)-pantothenate + diphosphate(3-)  (cytosol)
   Genes: PMKJLEBF_03626

64. Biotin sulfoxide reductase, EC 1.-.-.-
   biotinate sulfoxide(1-) + hydron + NADPH(4-) -> biotinate + H2O + NADP(3-)  (cytosol)
   Genes: PMKJLEBF_04733

65. NADP phosphatase, EC 3.1.3.-, 3.1.3.1, 3.1.3.2
   H2O + NADP(3-) -> NAD(1-) + phosphate  (cytosol)

66. Erythrose 4-phosphate dehydrogenase, EC 1.2.1.72
   D-erythrose 4-phosphate(2-) + H2O + NAD(1-) <-> 4-O-phosphonato-D-erythronate(3-) + 2 hydron + NADH(2-)  (cytosol)
   Genes: PMKJLEBF_00510 or PMKJLEBF_01733 or PMKJLEBF_02029

67. Erythronate 4-phosphate (4per) dehydrogenase, EC 1.1.1.290
   4-O-phosphonato-D-erythronate(3-) + NAD(1-) <-> hydron + NADH(2-) + (R)-3-hydroxy-2-oxo-4-(phosphonatoooxy)butanoate  (cytosol)
   Genes: PMKJLEBF_01106

68. Biotin sulfoxide reductase
   biotinate sulfoxide(1-) + hydron + NADH(2-) -> biotinate + H2O + NAD(1-)  (cytosol)
   Genes: PMKJLEBF_04733

69. pyridoxine 5'-phosphate oxidase (anaerboic
   NAD(1-) + pyridoxine 5'-phosphate(2-) -> hydron + NADH(2-) + pyridoxal 5'-phosphate(2-)  (cytosol)

70. flavin reductase, EC 1.5.1.30, 1.5.1.41
   hydron + NADPH(4-) + riboflavin -> NADP(3-) + 1,5-dihydroriboflavin  (cytosol)
   Genes: PMKJLEBF_04420 or (PMKJLEBF_00691 and PMKJLEBF_00692)

71. dihydrofolate reductase, EC 1.5.1.3
   dihydrofolate(2-) + hydron + NADPH(4-) <-> NADP(3-) + (6S)-5,6,7,8-tetrahydrofolate(2-)  (cytosol)
   Genes: PMKJLEBF_01906 or PMKJLEBF_03718

72. 2-dehydropantoate 2-reductase, EC 1.1.1.169
   2-dehydropantoate + hydron + NADPH(4-) -> NADP(3-) + (R)-pantoate  (cytosol)
   Genes: PMKJLEBF_03304 or PMKJLEBF_04508

73. flavin reductase (NAD), EC 1.5.1.36, 1.5.1.41
   hydron + NADH(2-) + riboflavin -> NAD(1-) + 1,5-dihydroriboflavin  (cytosol)
   Genes: PMKJLEBF_04420

74. 7-cyano-7-deazaguanine reductase, EC 1.7.1.13
   3 hydron + 2 NADPH(4-) + 7-cyano-7-deazaguanine -> 2 NADP(3-) + 7-ammoniomethyl-7-deazaguanine  (cytosol)
   Genes: PMKJLEBF_04057

75. 7-deaza-7-carboxyguanine synthase, EC 4.3.99.3
   5,6,7,8-tetrahydropterin-6-carboxylate + hydron -> 7-carboxylato-7-deazaguanine + ammonium  (cytosol)

76. 7-cyano-7-carbaguanine synthase, EC 6.3.4.20
   ATP(4-) + 7-carboxylato-7-deazaguanine + ammonium -> ADP(3-) + H2O + hydron + phosphate + 7-cyano-7-deazaguanine  (cytosol)
   Genes: PMKJLEBF_03285

77. Dihydromonapterin reductase
   7,8-dihydromonapterin + hydron + NADPH(4-) -> NADP(3-) + tetrahydromonapterin  (cytosol)
   Genes: PMKJLEBF_01906

78. 2-succinyl-5-enolpyruvyl-6-hydroxy-3-cyclohexene-1-carboxylate synthase, EC 2.2.1.9
   2-oxoglutarate(2-) + hydron + isochorismate(2-) -> (1R,2S,5S,6S)-2-(3-carboxylatopropanoyl)-5-[(1-carboxylatovinyl)oxy]-6-hydroxycyclohex-3-ene-1-carboxylate + CO2  (cytosol)
   Genes: PMKJLEBF_01158

79. 2-succinyl-6-hydroxy-2,4-cyclohexadiene 1-carboxylate synthase, EC 4.2.99.20
   (1R,2S,5S,6S)-2-(3-carboxylatopropanoyl)-5-[(1-carboxylatovinyl)oxy]-6-hydroxycyclohex-3-ene-1-carboxylate -> (1R,6R)-2-(3-carboxylatopropanoyl)-6-hydroxycyclohexa-2,4-diene-1-carboxylate + pyruvate  (cytosol)
   Genes: PMKJLEBF_01159

80. O-succinylbenzoate-CoA synthase, EC 4.2.1.113
   (1R,6R)-2-(3-carboxylatopropanoyl)-6-hydroxycyclohexa-2,4-diene-1-carboxylate -> H2O + 2-succinatobenzoate  (cytosol)
   Genes: PMKJLEBF_01161

81. 2-Octaprenyl-3-methyl-6-methoxy-1,4-benzoquinol hydroxylase (NADPHl)
   5-methoxy-2-methyl-3-octaprenylhydroquinone + hydron + NADPH(4-) + dioxygen -> 3-demethylubiquinol-8 + H2O + NADP(3-)  (cytosol)
   Genes: PMKJLEBF_03089

82. 2-Octaprenylphenol hydroxylase (NADPH)
   2-octaprenylphenol + hydron + NADPH(4-) + dioxygen -> 3-(all-trans-octaprenyl)benzene-1,2-diol + H2O + NADP(3-)  (cytosol)
   Genes: PMKJLEBF_00529

83. alanine transaminase
   L-alanine + pyridoxal 5'-phosphate(2-) -> pyridoxamine 5'-phosphate(1-) + pyruvate  (cytosol)
   Genes: PMKJLEBF_02879 or PMKJLEBF_00907

84. pyridoxamine 5'-phosphate oxidase, EC 1.4.3.5
   H2O + dioxygen + pyridoxamine 5'-phosphate(1-) -> hydrogen peroxide + ammonium + pyridoxal 5'-phosphate(2-)  (cytosol)
   Genes: PMKJLEBF_01872

85. D-alanine transaminase
   D-alanine + pyridoxal 5'-phosphate(2-) -> pyridoxamine 5'-phosphate(1-) + pyruvate  (cytosol)
   Genes: PMKJLEBF_00907 or PMKJLEBF_02879

86. hypothetical enyme, EC 3.1.3.74
   H2O + pyridoxamine 5'-phosphate(1-) -> phosphate + pyridoxaminium(1+)  (cytosol)

87. Pyridoxal 5-phosphate phosphatase, EC 3.1.3.74
   H2O + pyridoxal 5'-phosphate(2-) -> phosphate + pyridoxal  (cytosol)
   Genes: PMKJLEBF_03283 or PMKJLEBF_04455 or PMKJLEBF_02982 or PMKJLEBF_03079

88. O-Phospho-4-hydroxy-L-threonine:2-oxoglutarate aminotransferase, EC 2.6.1.52
   L-glutamate(1-) + (R)-3-hydroxy-2-oxo-4-(phosphonatoooxy)butanoate <-> 2-oxoglutarate(2-) + 4-(phosphonatooxy)-L-threonine(2-)  (cytosol)
   Genes: PMKJLEBF_02746

89. pantothenate kinase, EC 2.7.1.33
   ATP(4-) + (R)-pantothenate -> (R)-4'-phosphonatopantothenate(3-) + ADP(3-) + hydron  (cytosol)
   Genes: PMKJLEBF_04287

90. Pyridoxine 5-phosphate phosphatase, EC 3.1.3.74
   H2O + pyridoxine 5'-phosphate(2-) -> phosphate + pyridoxine  (cytosol)
   Genes: PMKJLEBF_02982

91. pyridoxine kinase, EC 2.7.1.35
   ATP(4-) + pyridoxine -> ADP(3-) + hydron + pyridoxine 5'-phosphate(2-)  (cytosol)
   Genes: PMKJLEBF_01016

92. pyridoxine 5'-phosphate oxidase, EC 1.4.3.5
   dioxygen + pyridoxine 5'-phosphate(2-) -> hydrogen peroxide + pyridoxal 5'-phosphate(2-)  (cytosol)
   Genes: PMKJLEBF_01872

93. nicotinamidase, EC 3.5.1.19
   H2O + nicotinamide -> nicotinate + ammonium  (cytosol)
   Genes: PMKJLEBF_01744

94. nicotinic acid mononucleotide pyrophosphorylase, EC 6.3.4.21
   ATP(4-) + H2O + nicotinate + 5-O-phosphonato-alpha-D-ribofuranosyl diphosphate(5-) -> ADP(3-) + nicotinate D-ribonucleotide(2-) + phosphate + diphosphate(3-)  (cytosol)
   Genes: PMKJLEBF_02668

95. thiazole phosphate synthesis
   ATP(4-) + L-cysteine zwitterion + 1-deoxy-D-xylulose 5-phosphate(2-) + L-tyrosine -> p-hydroxybenzyl alcohol + 4-methyl-5-(2-phosphonatooxyethyl)thiazole(2-) + L-alanine + adenosine 5'-monophosphate(2-) + CO2 + H2O + hydron + diphosphate(3-)  (cytosol)
   Genes: PMKJLEBF_00213

96. triphosphoribosyl-dephospho-CoA synthase, EC 2.4.2.52
   ATP(4-) + 3'-dephospho-CoA(2-) -> 2'-(5-triphosphoribosyl)-3'-dephospho-CoA(6-) + adenine  (cytosol)
   Genes: PMKJLEBF_03135

97. thiamine-phosphate kinase, EC 2.7.4.16
   ATP(4-) + thiamine(1+) monophosphate(2-) -> ADP(3-) + thiamine(1+) diphosphate(3-)  (cytosol)
   Genes: PMKJLEBF_03312

98. thiamin pyrophosphatase, EC 3.6.1, 3.6.1.-, 3.6.1.15
   H2O + thiamine(1+) diphosphate(3-) -> hydron + phosphate + thiamine(1+) monophosphate(2-)  (cytosol)
   Genes: PMKJLEBF_02399

99. riboflavin synthase, EC 2.5.1.9
   2 6,7-dimethyl-8-(1-D-ribityl)lumazine -> 5-amino-6-(D-ribitylamino)uracil + riboflavin  (cytosol)
   Genes: PMKJLEBF_01848

100. hydroxymethylpyrimidine kinase (ATP), EC 2.7.1.49
   4-amino-5-hydroxymethyl-2-methylpyrimidine + ATP(4-) -> 4-amino-2-methyl-5-phosphonatooxymethylpyrimidine(2-) + ADP(3-) + hydron  (cytosol)
   Genes: PMKJLEBF_01320 or PMKJLEBF_01016

101. phosphomethylpyrimidine kinase, EC 2.7.4.7
   4-amino-2-methyl-5-phosphonatooxymethylpyrimidine(2-) + ATP(4-) -> 4-amino-2-methyl-5-diphosphonatooxymethylpyrimidine(3-) + ADP(3-)  (cytosol)
   Genes: PMKJLEBF_01320

102. 2-Methyl-4-amino-5-hydroxymethylpyrimidine diphosphatase
   4-amino-2-methyl-5-diphosphonatooxymethylpyrimidine(3-) + H2O -> 4-amino-2-methyl-5-phosphonatooxymethylpyrimidine(2-) + hydron + phosphate  (cytosol)
   Genes: PMKJLEBF_03283 or PMKJLEBF_02399

103. isochorismate synthase, EC 5.4.4.2
   chorismate(2-) <-> isochorismate(2-)  (cytosol)
   Genes: PMKJLEBF_01157

104. isochorismatase, EC 3.3.2.1
   H2O + isochorismate(2-) -> 2,3-dihydroxy-2,3-dihydrobenzoate + pyruvate  (cytosol)
   Genes: PMKJLEBF_03153

105. glutamate-1-semialdehyde aminotransferase, EC 5.4.3.8
   (S)-4-amino-5-oxopentanoic acid <-> 5-aminolevulinic acid  (cytosol)
   Genes: PMKJLEBF_03601

106. porphobilinogen synthase, EC 4.2.1.24
   2 5-aminolevulinic acid -> 2 H2O + hydron + porphobilinogen(1-)  (cytosol)
   Genes: PMKJLEBF_03356

107. hydroxymethylbilane synthase, EC 2.5.1.61, 4.3.1.8
   H2O + 4 porphobilinogen(1-) -> preuroporphyrinogen(8-) + 4 ammonium  (cytosol)
   Genes: PMKJLEBF_04478

108. uroporphyrinogen-III synthase, EC 4.2.1.75
   preuroporphyrinogen(8-) -> H2O + uroporphyrinogen III(8-)  (cytosol)
   Genes: PMKJLEBF_04479

109. uroporphyrinogen methyltransferase, EC 2.1.1.107
   2 (S)-S-adenosyl-L-methionine + uroporphyrinogen III(8-) -> 2 S-adenosyl-L-homocysteine zwitterion + precorrin-2(7-) + hydron  (cytosol)
   Genes: PMKJLEBF_04922

110. 4-amino-4-deoxychorismate synthase, EC 2.6.1.85
   chorismate(2-) + L-glutamine -> 4-amino-4-deoxychorismate(1-) + L-glutamate(1-)  (cytosol)
   Genes: PMKJLEBF_01706 and PMKJLEBF_04930

111. 4-aminobenzoate synthase, EC 4.1.3.38
   4-amino-4-deoxychorismate(1-) -> 4-aminobenzoate + hydron + pyruvate  (cytosol)
   Genes: PMKJLEBF_02437 or PMKJLEBF_04216

112. dihydropteroate synthase, EC 2.5.1.15
   4-aminobenzoate + (2-amino-4-hydroxy-7,8-dihydropteridin-6-yl)methyl diphosphate(3-) -> 7,8-dihydropteroate + diphosphate(3-)  (cytosol)
   Genes: PMKJLEBF_00148

113. dihydrofolate synthase, EC 6.3.2.12, 6.3.2.17
   ATP(4-) + 7,8-dihydropteroate + L-glutamate(1-) -> ADP(3-) + dihydrofolate(2-) + hydron + phosphate  (cytosol)
   Genes: PMKJLEBF_01111

114. p-aminobenzoyl-glutamate hydrolase
   N-(4-aminobenzoyl)-L-glutamate + H2O <-> 4-aminobenzoate + L-glutamate(1-)  (cytosol)
   Genes: GAP

115. gamma-glutamylcysteine synthetase, EC 6.3.2.2
   ATP(4-) + L-cysteine zwitterion + L-glutamate(1-) -> ADP(3-) + L-gamma-glutamyl-L-cysteinate(1-) + hydron + phosphate  (cytosol)
   Genes: PMKJLEBF_00765

116. glutathione synthetase, EC 6.3.2.3
   ATP(4-) + L-gamma-glutamyl-L-cysteinate(1-) + glycine -> ADP(3-) + glutathionate(1-) + hydron + phosphate  (cytosol)
   Genes: PMKJLEBF_00485

117. nicotinamide-nucleotide amidase, EC 3.5.1.42
   H2O + NMN(-) -> ammonium + nicotinate D-ribonucleotide(2-)  (cytosol)
   Genes: PMKJLEBF_00753

118. NAD synthase (nh3), EC 6.3.1.5, 6.3.5.1
   ATP(4-) + deamido-NAD(2-) + ammonium -> adenosine 5'-monophosphate(2-) + hydron + NAD(1-) + diphosphate(3-)  (cytosol)
   Genes: PMKJLEBF_01772

119. 1-Deoxy-D-xylulose kinase, EC 2.7.1
   ATP(4-) + 1-deoxy-D-xylulose -> ADP(3-) + 1-deoxy-D-xylulose 5-phosphate(2-) + hydron  (cytosol)
   Genes: PMKJLEBF_04720

120. 3-methyl-2-oxobutanoate hydroxymethyltransferase, EC 2.1.2.11
   3-methyl-2-oxobutanoate + H2O + (6R)-5,10-methylenetetrahydrofolate(2-) -> 2-dehydropantoate + (6S)-5,6,7,8-tetrahydrofolate(2-)  (cytosol)
   Genes: PMKJLEBF_03625

121. thiamine kinase, EC 2.7.1.89
   ATP(4-) + thiamine(1+) -> ADP(3-) + hydron + thiamine(1+) monophosphate(2-)  (cytosol)
   Genes: PMKJLEBF_02427

122. Chorismate pyruvate lyase, EC 4.1.3.40
   chorismate(2-) -> 4-hydroxybenzoate + pyruvate  (cytosol)
   Genes: PMKJLEBF_04216 or PMKJLEBF_02437

123. L-aspartate oxidase
   L-aspartate(1-) + ubiquinone-8 -> hydron + iminoaspartate + ubiquinol-8  (cytosol)
   Genes: PMKJLEBF_00884

124. quinolinate synthase, EC 2.5.1.72
   glycerone phosphate(2-) + iminoaspartate -> 2 H2O + phosphate + quinolinate(2-)  (cytosol)
   Genes: PMKJLEBF_02998

125. L-aspartate oxidase, EC 1.5.99
   L-aspartate(1-) + fumarate(2-) -> hydron + iminoaspartate + succinate(2-)  (cytosol)
   Genes: PMKJLEBF_00884

126. L-aspartate oxidase
   L-aspartate(1-) + menaquinone-8 -> hydron + iminoaspartate + menaquinol-8  (cytosol)
   Genes: PMKJLEBF_00884

127. L-aspartate oxidase, EC 1.4.3.16
   L-aspartate(1-) + dioxygen -> hydrogen peroxide + hydron + iminoaspartate  (cytosol)
   Genes: PMKJLEBF_00884

128. 2,3-dihydroxybenzoylserine hydrolase
   N-(2,3-dihydroxybenzoyl)-L-serinate + H2O -> 2,3-dihydroxybenzoate + L-serine  (cytosol)

129. NMN nucleosidase, EC 3.2.2.14
   H2O + NMN(-) -> hydron + nicotinamide + D-ribofuranose 5-phosphate(2-)  (cytosol)

130. adenosylmethionine-8-amino-7-oxononanoate transaminase, EC 2.6.1.62
   (8S)-8-amino-7-oxononanoic acid zwitterion + (S)-S-adenosyl-L-methionine <-> S-adenosyl-4-methylthio-2-oxobutanoate + (7R,8S)-7,8-diammoniononanoate  (cytosol)
   Genes: PMKJLEBF_02974

131. dethiobiotin synthase, EC 6.3.3.3
   ATP(4-) + CO2 + (7R,8S)-7,8-diammoniononanoate -> ADP(3-) + (4R,5S)-dethiobiotin(1-) + 3 hydron + phosphate  (cytosol)
   Genes: PMKJLEBF_02970

132. glutathione hydralase (periplasmic), EC 3.4.19, 3.4.19.13
   glutathionate(1-) + H2O -> L-cysteinylglycine zwitterion + L-glutamate(1-)  (periplasm)
   Genes: PMKJLEBF_04852

133. Malonyl-CoA methyltransferase
   (S)-S-adenosyl-L-methionine + malonyl-CoA(5-) -> S-adenosyl-L-homocysteine zwitterion + malonyl-CoA methyl ester(4-)  (cytosol)
   Genes: PMKJLEBF_02971

134. tyrosine lyase, EC 4.1.99.19
   (S)-S-adenosyl-L-methionine + NADPH(4-) + L-tyrosine -> p-cresol + 5'-deoxyadenosine + dehydroglycinate + hydron + L-methionine + NADP(3-)  (cytosol)
   Genes: PMKJLEBF_04272

135. carboxy-S-adenosyl-L-methionine synthase
   (S)-S-adenosyl-L-methionine + prephenate(2-) -> S-adenosyl-S-carboxymethyl-L-homocysteine dizwitterion + H2O + keto-phenylpyruvate  (cytosol)
   Genes: PMKJLEBF_01645

136. 4-Hydroxy-L-threonine kinase, EC 2.7.1
   4-hydroxy-L-threonine + ATP(4-) -> ADP(3-) + hydron + 4-(phosphonatooxy)-L-threonine(2-)  (cytosol)
   Genes: PMKJLEBF_03766

137. GTP cyclohydrolase II (25drapp), EC 3.5.4.25
   GTP(4-) + 3 H2O -> 2,5-diamino-6-(1-D-ribosylamino)pyrimidin-4(3H)-one 5'-phosphate(2-) + formate + 2 hydron + diphosphate(3-)  (cytosol)
   Genes: PMKJLEBF_02113

138. GTP diphosphokinase, EC 2.7.6.5
   ATP(4-) + GTP(4-) -> adenosine 5'-monophosphate(2-) + guanosine 3'-diphosphate 5'-triphosphate(7-) + hydron  (cytosol)
   Genes: PMKJLEBF_00668

139. guanosine 3'-diphosphate 5'-triphosphate 3'-diphosphatase, EC 3.1.7.2
   guanosine 3'-diphosphate 5'-triphosphate(7-) + H2O -> GTP(4-) + diphosphate(3-)  (cytosol)
   Genes: PMKJLEBF_04636

140. GTP cyclohydrolase I, EC 3.5.4.16
   GTP(4-) + H2O -> 7,8-dihydroneopterin 3'-triphosphate(4-) + formate + hydron  (cytosol)
   Genes: PMKJLEBF_01270

141. Dihydroneopterin triphosphate pyrophosphatase, EC 3.6.1.67
   7,8-dihydroneopterin 3'-triphosphate(4-) + H2O -> 7,8-dihydroneopterin 3'-phosphate(2-) + hydron + diphosphate(3-)  (cytosol)
   Genes: PMKJLEBF_01650 or PMKJLEBF_03664

142. dihydroneopterin triphosphate 2'-epimerase, EC 5.1.99.
   7,8-dihydroneopterin 3'-triphosphate(4-) <-> 7,8-dihydromonapterin 3-triphosphate(4-)  (cytosol)
   Genes: PMKJLEBF_01122

143. 6-carboxy-5,6,7,8-tetrahydropterin synthase, EC 4.1.2.50
   7,8-dihydroneopterin 3'-triphosphate(4-) + H2O -> acetaldehyde + 5,6,7,8-tetrahydropterin-6-carboxylate + hydron + triphosphate(4-)  (cytosol)
   Genes: PMKJLEBF_00690

144. guanosine-3',5'-bis(diphosphate) 3'-diphosphatase, EC 3.1.7.2
   H2O + guanosine 3',5'-bis(diphosphate)(6-) -> GDP(3-) + diphosphate(3-)  (cytosol)
   Genes: PMKJLEBF_04636

145. GDP diphosphokinase, EC 2.7.6.5
   ATP(4-) + GDP(3-) -> adenosine 5'-monophosphate(2-) + hydron + guanosine 3',5'-bis(diphosphate)(6-)  (cytosol)
   Genes: PMKJLEBF_00668 or PMKJLEBF_04636

Subsystem: Cofactor and Prosthetic Group Biosynthesis